L-arginine biosynthesis I (via L-ornithine) in Roseibium suaedae
Subsystem of Roseibium_suaedae (AuReMe/HoloInteract), a genome-scale metabolic model of Roseibium suaedae. It holds 4 reactions and 5 genes.

1. glutamine-hydrolyzing carbamoyl-phosphate synthase small subunit
   2 ATP + L-glutamine + hydrogencarbonate + H2O -> L-glutamate + carbamoyl phosphate + 2 ADP + phosphate + 2 H+  (cytosol)
   Genes: (BUA94_RS11045) or (BUA94_RS11060)

2. ornithine carbamoyltransferase
   L-ornithine + carbamoyl phosphate <-> H+ + L-citrulline + phosphate  (cytosol)
   Genes: BUA94_RS03915

3. argininosuccinate synthase
   L-aspartate + L-citrulline + ATP -> H+ + L-arginino-succinate + diphosphate + AMP  (cytosol)
   Genes: BUA94_RS17105

4. argininosuccinate lyase
   L-arginino-succinate <-> L-arginine + fumarate  (cytosol)
   Genes: BUA94_RS17580